Exchange and demand reactions in Bacillus cytotoxicus NVH 391 98
Subsystem of EMBL GEMs Bacillus cytotoxicus NVH 391 98, a genome-scale metabolic model of Bacillus cytotoxicus NVH 391 98. It holds 202 reactions.

Boundary reactions, extracellular space, both ways: (S)-Propane-1,2-diol; D-Glucose; H2O; 2',3'-Cyclic AMP; 2',3'-Cyclic CMP; 2',3'-Cyclic GMP; 2',3'-Cyclic UMP; 2-Dehydro-D-gluconate; H+; 2 Hydroxymethyl phenol; 2-Phosphoglycolate; D-Glycerate 2-phosphate; L-Leucine; 3'-AMP; 3'-cmp; 3'-GMP; 3 Hydroxyphenylacetic acid; 3-Methylbutanoic acid; 3-Phospho-D-glycerate; 3'-UMP; 4-Hydroxybenzaldehyde; L-Alanine; Chloride; Dextrin; L Arabinitol; Acetoacetate; Acetaldehyde; N-Acetyl-D-glucosamine; Acetate; Choline; N-Acetylneuraminate; Phosphate; Riboflavin; Adenosine; Ammonium; L-Malate; D-Alanyl-D-alanine; L-Asparagine; D-Alanine; L-Glutamine; Glycine; L-Serine; L-Arginine; Allantoin; AMP; Cys-Gly; Maltose; Maltotriose; D Arabinose; Fe3+; Arbutin; L-Lysine; Ornithine; L-Aspartate; Potassium; L-Proline; Beta-Alanine; Cellobiose; Methanol; Alpha Methyl D glucoside; Beta Methylglucoside; R R 2 3 Butanediol; Butanesulfonate; Butyrate (n-C4:0); Benzaldehyde; Benzoate; Calcium; 1,5-Diaminopentane; Cellulose (n=4 repeating units); Magnesium; Mn2+; Co2+; Zinc; Succinate; Formate; Oxalate; CMP; CO2; Cu2+; O2; L-Cystathionine; L-Glutamate; Cytidine; Deoxyadenosine; DAMP; Decanoate (n-C10:0); DCMP; Deoxycytidine; DGMP; Deoxyguanosine; D-Lactate; Dimethyl sulfide; Dimethyl sulfoxide; Deoxyribose; D-Serine; DTMP; Deoxyuridine; Celluose (n=500 repeating units, beta-1,4 glc); D-Galacturonate; Ethanolamine; Ethanesulfonate; Ethanesulfonate; Ethanol; H2; Fe2+; Enterochelin; Fe-enterobactin; D-Fructose; Fumarate; Galactitol; D-Glucosamine; Reduced glutathione; D Gluconate; D-Glucuronate; Beta-1,3/1,4-glucan (Barley, n=1500, Glc beta1->3,4 Glc); Beta-1,3/1,4-glucan (Barley, n=6, Glc beta1->3,4 Glc); Beta-1,3/1,4-glucan (Barley, n=4, Glc beta1->3,4 Glc); Glycerol 3-phosphate; Glycine betaine; Glycolate; Glycerol; GMP; Oxidized glutathione; Hydrogen peroxide; Guanine; Hydrogen sulfide; Protoheme; Hexanesulfonate; L-Histidine; 4-Hydroxyphenylacetate; Hydroquinone; Hypoxanthine; Taurine; L-Isoleucine; IMP; Myo-Inositol; Isethionic acid; Isethionate; L-Cysteate; L-Lactate; D-Malate; Maltoheptaose; D-Mannose; Two linked disacharide pentapeptide murein units (uncrosslinked, middle of chain); Two disacharide linked murein units, pentapeptide crosslinked tetrapeptide (A2pm->D-ala) (middle of chain); Two disacharide linked murein units, pentapeptide corsslinked tripeptide (A2pm->A2pm) (middle of chain); Three linked disacharide pentapeptide murein units (uncrosslinked, middle of chain); Three disacharide linked murein units (pentapeptide crosslinked tetrapeptide (A2pm->D-ala) tetrapeptide corsslinked tetrapeptide (A2pm->D-ala)) (middle of chain); Two disacharide linked murein units, tetrapeptide corsslinked tetrapeptide (A2pm->D-ala) (middle of chain); Three disacharide linked murein units (tetrapeptide crosslinked tetrapeptide (A2pm->D-ala) & tetrapeptide corsslinked tetrapeptide (A2pm->D-ala)) (middle of chain).
Boundary reactions, extracellular space, both ways: Two linked disacharide pentapeptide and tetrapeptide murein units (uncrosslinked, middle of chain); Two linked disacharide tetrapeptide murein units (uncrosslinked, middle of chain); Two linked disacharide tetrapeptide and tripeptide murein units (uncrosslinked, middle of chain); Two linked disacharide pentapeptide and tripeptide murein units (uncrosslinked, middle of chain); Melibiose; L-Methionine; L Methionine S oxide; Molybdate; Undecaprenyl-diphospho-N-acetylmuramoyl-(N-acetylglucosamine)-L-ala-D-glu-meso-2,6-diaminopimeloyl-D-ala-D-ala; Undecaprenyl diphosphate; Methanesulfonate; Nitrous oxide; Nitrogen; Nitrite; UMP; Nitrate; Nitric oxide; Uridine; Undecaprenyl diphosphate galactose-rhamnose-mannose-abequose-acetyl; Octanoate (n-C8:0); L Ornithine; Phosphoenolpyruvate; (R)-Pantothenate; Propionate (n-C3:0); L-Prolinylglycine; Putrescine; Pullulan (n=1200 repeat units, alpha-1,4 and alph-1,6 bounds); Pyruvate; Sulfate; Urate; L-Tryptophan; L-Valine; Spermidine; Urea; D-Ribose; Salicin; Sulfur; Sucrose; Sulfoacetate; L-tartrate; Thiamin; Thymidine; Toluene; Undecaprenyl phosphate; Uracil; Xanthine; Xanthosine 5'-phosphate.
Boundary reactions, cytosol, leaves the system: 4-Hydroxy-benzyl alcohol; Aminoacetaldehyde; Bis-molybdopterin guanine dinucleotide; 4-hydroxy-5-methyl-3(2H)-furanone; Siroheme.